One subsystem of KBase model GCF_001021045.1, a genome-scale metabolic model of Corynebacterium testudinoris: 5 reactions and 6 genes.
The model file names no subsystems; reactions are grouped by the subsystem or pathway that their identifiers have in BiGG, VMH, KEGG or MetaCyc, so a group may be only a fragment of its pathway.

1. Biotin synthase, EC 2.8.1.6
   S-Adenosyl-L-methionine + S + Dethiobiotin → L-Methionine + H+ + BIOT + 5'-Deoxyadenosine  (cytosol)
   Genes: CTEST_RS00320

2. 2C-methyl-D-erythritol 2,4 cyclodiphosphate dehydratase
   NADH + H+ + 2-C-methyl-D-erythritol2-4-cyclodiphosphate → H2O + NAD + 1-Hydroxy-2-methyl-2-butenyl 4-diphosphate  (cytosol)
   Genes: CTEST_RS08130

3. thiazole phosphate synthesis
   ATP + L-Tyrosine + L-Cysteine + 1-deoxy-D-xylulose5-phosphate → H2O + CO2 + PPi + AMP + L-Alanine + 2 H+ + 4-Methyl-5--2-phosphoethyl-thiazole + 4-Hydroxy-benzylalcohol  (cytosol)
   Genes: CTEST_RS08350 and CTEST_RS08345 and CTEST_RS00775 and CTEST_RS05395

4. S-adenosylmethione:2-demethylmenaquinone methyltransferase
   S-Adenosyl-L-methionine + 2-Demethylmenaquinone 8 → S-Adenosyl-homocysteine + H+ + Menaquinone 8  (cytosol)

5. 4-amino-2-methyl-5-phosphomethylpyrimidine synthetase
   H2O + NAD + AIR → NADH + 2 Formate + 4 H+ + 4-Amino-5-phosphomethyl-2-methylpyrimidine  (cytosol)

Subsystem: Cofactor and Prosthetic Group Biosynthesis